AGORA2 Acinetobacter baumannii OIFC180: Nucleotide interconversion
Organism: Acinetobacter baumannii OIFC180
56 reactions and 32 genes.

1. Adenylate Kinase, EC 2.7.4.3
   AMP + ATP <-> 2 ADP  (cytosol)
   Genes: 903903.3.3306_17.peg

2. adenylate kinase (Inorganic triphosphate), EC 2.7.4.3
   AMP + triphosphate(5-) <-> ADP + Diphosphate  (cytosol)
   Genes: ACIN5180_RS21305

3. Adentylate Kinase (GTP), EC 2.7.4.10, 2.7.4.4
   AMP + GTP <-> ADP + GDP  (cytosol)
   Genes: 903903.3.3306_17.peg

4. Adenylate Cyclase, EC 4.6.1.1
   ATP -> 3,5-cyclic AMP(1-) + Diphosphate  (cytosol)
   Genes: (ACIN5180_RS18320 or ACIN5180_RS16985) or (ACIN5180_RS18320 or ACIN5180_RS16985)

5. ADPribose Diphosphatase, EC 3.6.1.13
   ADPribose + H2O -> AMP + 2 H+ + alpha-D-Ribose 5-phosphate  (cytosol)
   Genes: ACIN5180_RS0104470 or ACIN5180_RS10935

6. Adenylosuccinate Synthase, EC 6.3.4.4
   L-aspartate + GTP + IMP -> N6-(1,2-Dicarboxyethyl)-AMP + GDP + 2 H+ + phosphate  (cytosol)
   Genes: 903903.3.1730.peg

7. Ap4A hydrolase, EC 3.6.1.41
   P(1),P(4)-bis(5-adenosyl) tetraphosphate(4-) + H2O -> 2 ADP + 2 H+  (cytosol)
   Genes: ACIN5180_RS09945

8. 3, 5-Bisphosphate Nucleotidase, EC 3.1.3.7, 3.1.3.97
   H2O + adenosine 3,5-bismonophosphate(4-) -> AMP + phosphate  (cytosol)
   Genes: ACIN5180_RS18370

9. Cytidylate Kinase (CMP), EC 2.7.4.14, 2.7.4.25
   ATP + CMP <-> ADP + CDP  (cytosol)
   Genes: ACIN5180_RS13875

10. adenylate kinase (CTP)
   AMP + CTP <-> ADP + CDP  (cytosol)
   Genes: 903903.3.3306_17.peg

11. Nucleoside-Diphosphate Kinase (ATP:CDP), EC 2.7.4.6
   ATP + CDP <-> ADP + CTP  (cytosol)
   Genes: ACIN5180_RS19370

12. dCTP deaminase, EC 3.5.4.13
   CTP + H2O + H+ -> Ammonium + UTP  (cytosol)
   Genes: ACIN5180_RS07405

13. CTP Synthase (NH3), EC 6.3.4.2
   ATP + Ammonium + UTP -> ADP + CTP + 2 H+ + phosphate  (cytosol)
   Genes: ACIN5180_RS15160

14. Nucleoside-Diphosphate Kinase (ATP:UDP), EC 2.7.4.6
   ATP + UDP <-> ADP + UTP  (cytosol)
   Genes: 903903.3.2913_16.peg

15. Uridine triphosphate:AMP phosphotransferase, EC 2.7.4.10
   AMP + UTP <-> ADP + UDP  (cytosol)
   Genes: 903903.3.3306_17.peg

16. Ribonucleoside-Diphosphate Reductase (CDP), EC 1.17.4.1
   CDP + Reduced thioredoxin -> dCDP + H2O + Oxidized thioredoxin  (cytosol)
   Genes: ACIN5180_RS07205 or ACIN5180_RS07215

17. adenylate kinase (dCTP)
   AMP + dCTP <-> ADP + dCDP  (cytosol)
   Genes: 903903.3.3306_17.peg

18. Cytidylate Kinase (dCMP), EC 2.7.4.13, 2.7.4.14, 2.7.4.25
   ATP + dCMP <-> ADP + dCDP  (cytosol)
   Genes: ACIN5180_RS13875

19. Nucleoside-Diphosphate Kinase (ATP:dCDP), EC 2.7.4.6
   ATP + dCDP <-> ADP + dCTP  (cytosol)
   Genes: ACIN5180_RS19370

20. dCTP deaminase, EC 3.5.4.13
   dCTP + H2O + H+ -> dUTP + Ammonium  (cytosol)
   Genes: ACIN5180_RS07405

21. adenylate kinase (dUTP)
   AMP + dUTP <-> ADP + dUDP  (cytosol)
   Genes: 903903.3.3306_17.peg

22. Nucleoside-Diphosphate Kinase (ATP:dUDP), EC 2.7.4.6
   ATP + dUDP <-> ADP + dUTP  (cytosol)
   Genes: ACIN5180_RS19370

23. Deoxyguanylate Kinase (dGMP:ATP), EC 2.7.4.12, 2.7.4.13, 2.7.4.8
   ATP + dGMP <-> ADP + dGDP  (cytosol)
   Genes: ACIN5180_RS10560

24. adenylate kinase (dGTP)
   AMP + dGTP <-> ADP + dGDP  (cytosol)
   Genes: 903903.3.3306_17.peg

25. Nucleoside-Diphosphate Kinase (ATP:dGDP), EC 2.7.4.6
   ATP + dGDP <-> ADP + dGTP  (cytosol)
   Genes: ACIN5180_RS19370

26. Deoxyuridine Phosphorylase, EC 2.4.2.1, 2.4.2.2, 2.4.2.3, 2.4.2.4
   Deoxyuridine + phosphate <-> 2-Deoxy-D-ribose 1-phosphate + uracil  (cytosol)
   Genes: ACIN5180_RS21040

27. hypoxanthine dehydrogenase, EC 1.17.1.4
   H2O + Hypoxanthine + NAD+ -> H+ + NADH + Xanthine  (cytosol)
   Genes: ACIN5180_RS17485 or ACIN5180_RS17480 or ACIN5180_RS17480

28. Purine-Nucleoside Phosphorylase (Xanthosine), EC 2.4.2.-, 2.4.2.1
   phosphate + xanthosine <-> alpha-D-Ribose 1-phosphate + Xanthine  (cytosol)
   Genes: ACIN5180_RS21040

29. Purine-Nucleoside Phosphorylase (Adenosine), EC 2.4.2.1
   Adenosine + phosphate <-> Adenine + alpha-D-Ribose 1-phosphate  (cytosol)
   Genes: ACIN5180_RS21040

30. IMP Dehydrogenase, EC 1.1.1.205
   H2O + IMP + NAD+ -> H+ + NADH + Xanthosine 5-phosphate  (cytosol)
   Genes: 903903.3.3774_19.peg

31. GMP Synthase, EC 6.3.5.2
   ATP + L-glutamine + H2O + Xanthosine 5-phosphate -> AMP + L-glutamate + GMP + 2 H+ + Diphosphate  (cytosol)
   Genes: 903903.3.282_17.peg

32. Guanylate Kinase (GMP:ATP), EC 2.7.4.8
   ATP + GMP <-> ADP + GDP  (cytosol)
   Genes: ACIN5180_RS10560

33. guanylate kinase (GMPdATP), EC 2.7.4.8
   dATP + GMP <-> dADP + GDP  (cytosol)
   Genes: ACIN5180_RS10560

34. adenylate kinase (dATP)
   AMP + dATP <-> ADP + dADP  (cytosol)
   Genes: 903903.3.3306_17.peg

35. Nucleoside-Diphosphate Kinase (ATP:dADP), EC 2.7.4.6
   ATP + dADP <-> ADP + dATP  (cytosol)
   Genes: ACIN5180_RS19370

36. ATP:AMP Phosphotransferase Ec:2.7.4.11
   ATP + dAMP(2-) <-> ADP + dADP  (cytosol)
   Genes: ACIN5180_RS21305

37. 5-Nucleotidase (GMP), EC 3.1.3.5
   GMP + H2O -> Guanosine + phosphate  (cytosol)
   Genes: ACIN5180_RS14595

38. 5-Nucleotidase (XMP), EC 3.1.3.5
   H2O + Xanthosine 5-phosphate -> phosphate + xanthosine  (cytosol)
   Genes: ACIN5180_RS14595

39. Nucleoside-Diphosphate Kinase (ATP:GDP), EC 2.7.4.6
   ATP + GDP <-> ADP + GTP  (cytosol)
   Genes: ACIN5180_RS19370

40. 5-Nucleotidase (dAMP), EC 3.1.3.5, 3.1.3.89
   dAMP(2-) + H2O -> 2-deoxyadenosine + phosphate  (cytosol)
   Genes: ACIN5180_RS14595

41. Deoxyadenosine Deaminase, EC 3.5.4.4
   2-deoxyadenosine + H2O + H+ -> Deoxyinosine + Ammonium  (cytosol)
   Genes: ACIN5180_RS13710 or ACIN5180_RS06995

42. 5-Nucleotidase (AMP), EC 3.1.3.5
   AMP + H2O -> Adenosine + phosphate  (cytosol)
   Genes: ACIN5180_RS14595

43. 5-Nucleotidase (dGMP), EC 3.1.3.5, 3.1.3.89
   dGMP + H2O -> Deoxyguanosine + phosphate  (cytosol)
   Genes: ACIN5180_RS14595

44. guanosine-3,5-bis(diphosphate) 3-diphosphatase, EC 3.1.7.2
   H2O + Guanosine 3,5-bis(diphosphate) -> GDP + Diphosphate  (cytosol)
   Genes: ACIN5180_RS10550 or ACIN5180_RS18925

45. Ribonucleoside-Diphosphate Reductase (ADP), EC 1.17.4.1
   ADP + Reduced thioredoxin -> dADP + H2O + Oxidized thioredoxin  (cytosol)
   Genes: ACIN5180_RS07205 or ACIN5180_RS07215

46. Ribonucleoside-Diphosphate Reductase (GDP), EC 1.17.4.1
   GDP + Reduced thioredoxin -> dGDP + H2O + Oxidized thioredoxin  (cytosol)
   Genes: ACIN5180_RS07205 or ACIN5180_RS07215

47. Ribonucleoside-Diphosphate Reductase (UDP), EC 1.17.4.1
   Reduced thioredoxin + UDP -> dUDP + H2O + Oxidized thioredoxin  (cytosol)
   Genes: ACIN5180_RS07205 or ACIN5180_RS07215

48. Sulfate Adenylyltransferase, EC 2.7.7.4
   ATP + H+ + sulfate -> 5-adenylyl sulfate(2-) + Diphosphate  (cytosol)
   Genes: 903903.3.3329_9.peg or 903903.3.3330_10.peg

49. Adenylyl-Sulfate Kinase, EC 2.7.1.25
   5-adenylyl sulfate(2-) + ATP -> ADP + H+ + Phosphoadenosine phosphosulfate  (cytosol)
   Genes: 903903.3.3329_9.peg

50. Thymidylate Synthase, EC 2.1.1.45
   dUMP + 5,10-Methylenetetrahydrofolate -> 7,8-Dihydrofolate + dTMP  (cytosol)
   Genes: 903903.3.2953_20.peg

51. DTMP Kinase, EC 2.7.4.12, 2.7.4.13, 2.7.4.9
   ATP + dTMP -> ADP + dTDP  (cytosol)
   Genes: ACIN5180_RS08105 or ACIN5180_RS20435

52. adenylate kinase (dTTP)
   AMP + dTTP <-> ADP + dTDP  (cytosol)
   Genes: 903903.3.3306_17.peg

53. Nucleoside-Diphosphate Kinase (ATP:dTDP), EC 2.7.4.6
   ATP + dTDP <-> ADP + dTTP  (cytosol)
   Genes: ACIN5180_RS19370

54. UMP Kinase, EC 2.7.4.14, 2.7.4.22, 2.7.4.4
   ATP + UMP <-> ADP + UDP  (cytosol)

55. ITPcytidine 5-phosphotransferase, EC 2.7.4.14
   Cytidine + ITP(3-) -> CMP + H+ + IDP(3-)  (cytosol)
   Genes: ACIN5180_RS13875

56. Nucleoside-Diphosphate Kinase (ATP:IDP), EC 2.7.4.6
   ATP + IDP(3-) <-> ADP + ITP(3-)  (cytosol)
   Genes: ACIN5180_RS19370

Genes: 903903.3.3306_17.peg, ACIN5180_RS21305, ACIN5180_RS18320, ACIN5180_RS16985, ACIN5180_RS0104470, ACIN5180_RS10935, 903903.3.3329_9.peg, 903903.3.1730.peg, ACIN5180_RS09945, ACIN5180_RS18370, ACIN5180_RS15160, ACIN5180_RS13875, ACIN5180_RS13710, ACIN5180_RS06995, ACIN5180_RS07405, ACIN5180_RS10560, ACIN5180_RS08105, ACIN5180_RS20435, ACIN5180_RS21040, 903903.3.282_17.peg, ACIN5180_RS17485, ACIN5180_RS17480, 903903.3.3774_19.peg, ACIN5180_RS19370, 903903.3.2913_16.peg, ACIN5180_RS14595, ACIN5180_RS10550, ACIN5180_RS18925, ACIN5180_RS07205, ACIN5180_RS07215, 903903.3.3330_10.peg, 903903.3.2953_20.peg